One subsystem of iZM_SDSU (nnguyen3/Zmobilis-OptKnock), a genome-scale metabolic model of Zymomonas mobilis subsp. mobilis ZM4 = ATCC 31821: 9 reactions and 10 genes.

reaction | equation | compartment | EC | gene rule | PMID
Fumarate reductase | Fumarate + Menaquinol 8 => Succinate + Menaquinone 8 | cytosol | - | ZMO1_ZMO0144 | -
Succinyl-CoA synthetase (ADP-forming) | ATP + Succinate + CoA <=> ADP + Phosphate + Succinyl-CoA | cytosol | 6.2.1.5 | ZMO1_ZMO0567 and ZMO1_ZMO1481 | -
Fumarate reductase | Fumarate + 2-Demethylmenaquinol 8 => 2-Demethylmenaquinone 8 + Succinate | cytosol | 1.3.99.1 | ZMO1_ZMO0144 | -
Fumarase | Fumarate + H2O <=> L-Malate | cytosol | 4.2.1.2 | ZMO1_ZMO1307 | -
Citrate synthase | Acetyl-CoA + H2O + Oxaloacetate => H+ + Citrate + CoA | cytosol | 2.3.3.1, 2.3.3.16, 2.3.3.3 | ZMO1_ZMO1963 | -
Citrate lyase | Citrate => Acetate + Oxaloacetate | cytosol | 4.1.3.6 | ZMO1_ZMO048 | -
Aconitase (half-reaction A, Citrate hydro-lyase) | Citrate <=> H2O + Cis-Aconitate | cytosol | 4.2.1.3 | ZMO1_ZMO0105 or ZMO1_ZMO0543 or ZMO1_ZMO0105 or ZMO1_ZMO0543 | -
Aconitase (half-reaction B, Isocitrate hydro-lyase) | H2O + Cis-Aconitate <=> Isocitrate | cytosol | 4.2.1.3 | ZMO1_ZMO0105 or ZMO1_ZMO0543 or ZMO1_ZMO0105 or ZMO1_ZMO0543 | -
Isocitrate dehydrogenase (NADP) | NADP+ + Isocitrate <=> 2-Oxoglutarate + NADPH + CO2 | cytosol | 1.1.1.42 | ZMO1_ZMO0677 or ZMO1_ZMO0544 | -

Subsystem: Citric Acid Cycle